Pathway: Metabolic pathways - Phytobacter ursingii (part 4 of 10)
KEGG pathway kin01100
Organism: Phytobacter ursingii (Prokaryotes > Bacteria > Enterobacteria > Phytobacter)
Projected from a reference pathway through KEGG orthologs, so not all of it need apply to this organism.

Pyrimidine deoxyribonucleotide biosynthesis, UDP => dTTP (module M00938, complete in this genome)
(4) dUMP <=> dTMP. dUMP + 5,10-Methylenetetrahydrofolate <=> Dihydrofolate + dTMP (R02101, EC 2.1.1.45). Catalysed by thymidylate synthase: AB182_04315.
(5) dTMP <=> dTDP. ATP + dTMP <=> ADP + dTDP (R02094, EC 2.7.4.9). Catalysed by dTMP kinase: AB182_09585.
(6) dTDP <=> dTTP. ATP + dTDP <=> ADP + dTTP (R02093, EC 2.7.4.6). Catalysed by nucleoside-diphosphate kinase: AB182_05935.

Ornithine biosynthesis, glutamate => ornithine (module M00028, complete in this genome)
(1) L-Glutamate <=> N-Acetyl-L-glutamate. Acetyl-CoA + L-Glutamate <=> CoA + N-Acetyl-L-glutamate (R00259, EC 2.3.1.1). Catalysed by amino-acid N-acetyltransferase: AB182_04360.
(2) N-Acetyl-L-glutamate <=> N-Acetyl-L-glutamate 5-phosphate. ATP + N-Acetyl-L-glutamate <=> ADP + N-Acetyl-L-glutamate 5-phosphate (R02649, EC 2.7.2.8). Catalysed by acetylglutamate kinase: AB182_24440.
(3) N-Acetyl-L-glutamate 5-phosphate <=> N-Acetyl-L-glutamate 5-semialdehyde. N-Acetyl-L-glutamate 5-semialdehyde + Orthophosphate + NADP+ <=> N-Acetyl-L-glutamate 5-phosphate + NADPH + H+ (R03443, EC 1.2.1.38). Catalysed by N-acetyl-gamma-glutamyl-phosphate reductase: AB182_10805, AB182_24445.
(4) N-Acetyl-L-glutamate 5-semialdehyde <=> N-Acetylornithine. N-Acetylornithine + 2-Oxoglutarate <=> N-Acetyl-L-glutamate 5-semialdehyde + L-Glutamate (R02283, EC 2.6.1.11). Catalysed by acetylornithine/N-succinyldiaminopimelate aminotransferase: argD.
(5) N-Acetylornithine <=> L-Ornithine. N-Acetylornithine + H2O <=> Acetate + L-Ornithine (R00669, EC 3.5.1.16). Catalysed by acetylornithine deacetylase: AB182_14025, AB182_24450.

Guanine ribonucleotide biosynthesis, IMP => GDP,GTP (module M00050, complete in this genome)
(1) IMP <=> Xanthosine 5'-phosphate. IMP + NAD+ + H2O <=> Xanthosine 5'-phosphate + NADH + H+ (R01130, EC 1.1.1.205). Catalysed by IMP dehydrogenase: AB182_06000.
(2) Xanthosine 5'-phosphate <=> GMP. ATP + Xanthosine 5'-phosphate + Ammonia <=> AMP + Diphosphate + GMP (R01230, EC 6.3.5.2). Catalysed by GMP synthase (glutamine-hydrolysing): guaA (AB182_06005), AB182_14905, AB182_26765. Alternatively: ATP + Xanthosine 5'-phosphate + L-Glutamine + H2O <=> AMP + Diphosphate + GMP + L-Glutamate (R01231, EC 6.3.5.2). Catalysed by GMP synthase (glutamine-hydrolysing): guaA, AB182_14905, AB182_26765.
(3) GMP <=> GDP. ATP + GMP <=> ADP + GDP (R00332, EC 2.7.4.8). Catalysed by guanylate kinase: gmk (AB182_25880).
(4) GDP <=> GTP. ATP + GDP <=> ADP + GTP (R00330, EC 2.7.4.6). Catalysed by nucleoside-diphosphate kinase: AB182_05935.

Pyrimidine ribonucleotide biosynthesis, UMP => UDP/UTP,CDP/CTP (module M00052, complete in this genome)
(1) UMP <=> UDP. ATP + UMP <=> ADP + UDP (R00158, EC 2.7.4.22). Catalysed by uridylate kinase: AB182_20910.
(2) UDP <=> UTP. ATP + UDP <=> ADP + UTP (R00156, EC 2.7.4.6). Catalysed by nucleoside-diphosphate kinase: AB182_05935.
(3) UTP <=> CTP. ATP + UTP + Ammonia <=> ADP + Orthophosphate + CTP (R00571, EC 6.3.4.2). Catalysed by CTP synthase: pyrG (AB182_04520). Alternatively: ATP + UTP + L-Glutamine + H2O <=> ADP + Orthophosphate + CTP + L-Glutamate (R00573, EC 6.3.4.2). Catalysed by CTP synthase: pyrG.
(4) CTP <=> CDP. ATP + CDP <=> ADP + CTP (R00570, EC 2.7.4.6). Catalysed by nucleoside-diphosphate kinase: AB182_05935.

Glucuronate degradation, glucuronate => pyruvate + glyceraldehyde-3P (module M00061, complete in this genome)
(1) D-Glucuronate <=> D-Fructuronate (R01482, EC 5.3.1.12). Catalysed by glucuronate isomerase: AB182_28730, AB182_29235.
(2) D-Fructuronate <=> D-Mannonate. D-Mannonate + NAD+ <=> D-Fructuronate + NADH + H+ (R02454, EC 1.1.1.57). Catalysed by fructuronate reductase: AB182_11415.
(3) D-Mannonate <=> 2-Dehydro-3-deoxy-D-gluconate. D-Mannonate <=> 2-Dehydro-3-deoxy-D-gluconate + H2O (R05606, EC 4.2.1.8). Catalysed by mannonate dehydratase: AB182_07300, AB182_29240; mannonate dehydratase: AB182_11405, AB182_19625.
(4) 2-Dehydro-3-deoxy-D-gluconate <=> 2-Dehydro-3-deoxy-6-phospho-D-gluconate. ATP + 2-Dehydro-3-deoxy-D-gluconate <=> ADP + 2-Dehydro-3-deoxy-6-phospho-D-gluconate (R01541, EC 2.7.1.45). Catalysed by 2-dehydro-3-deoxygluconokinase: AB182_26450, AB182_26670.
(5) 2-Dehydro-3-deoxy-6-phospho-D-gluconate <=> Pyruvate + D-Glyceraldehyde 3-phosphate. 2-Dehydro-3-deoxy-6-phospho-D-gluconate <=> D-Glyceraldehyde 3-phosphate + Pyruvate (R05605, EC 4.1.2.14). Catalysed by 2-dehydro-3-deoxyphosphogluconate aldolase / (4S)-4-hydroxy-2-oxoglutarate aldolase: AB182_15600.

ADP-LDmanHep biosynthesis, sedoheptulose-7P => ADP-LDmanHep (module M00064, complete in this genome)
(1) Sedoheptulose 7-phosphate <=> D-glycero-beta-D-manno-Heptose 7-phosphate (R05645, EC 5.3.1.28). Catalysed by D-sedoheptulose 7-phosphate isomerase: gmhA (AB182_20495).
(2) D-glycero-beta-D-manno-Heptose 7-phosphate <=> D-glycero-beta-D-manno-Heptose 1,7-bisphosphate. ATP + D-glycero-beta-D-manno-Heptose 7-phosphate <=> ADP + D-glycero-beta-D-manno-Heptose 1,7-bisphosphate (R05646, EC 2.7.1.167). Catalysed by D-beta-D-heptose 7-phosphate kinase / D-beta-D-heptose 1-phosphate adenosyltransferase: AB182_29150.
(3) D-glycero-beta-D-manno-Heptose 1,7-bisphosphate <=> D-glycero-beta-D-manno-Heptose 1-phosphate. D-glycero-beta-D-manno-Heptose 1,7-bisphosphate + H2O <=> D-glycero-beta-D-manno-Heptose 1-phosphate + Orthophosphate (R05647, EC 3.1.3.82). Catalysed by D-glycero-D-manno-heptose 1,7-bisphosphate phosphatase: AB182_20765.
(4) D-glycero-beta-D-manno-Heptose 1-phosphate <=> ADP-D-glycero-beta-D-manno-heptose. ATP + D-glycero-beta-D-manno-Heptose 1-phosphate <=> Diphosphate + ADP-D-glycero-beta-D-manno-heptose (R05644, EC 2.7.7.70). Catalysed by D-beta-D-heptose 7-phosphate kinase / D-beta-D-heptose 1-phosphate adenosyltransferase: AB182_29150.
(5) ADP-D-glycero-beta-D-manno-heptose <=> ADP-L-glycero-beta-D-manno-heptose (R05176, EC 5.1.3.20). Catalysed by ADP-L-glycero-D-manno-heptose 6-epimerase: rfaD (AB182_26120).

Histidine degradation, histidine => N-formiminoglutamate => glutamate (module M00045, complete in this genome)
(1) L-Histidine <=> Urocanate. L-Histidine <=> Urocanate + Ammonia (R01168, EC 4.3.1.3). Catalysed by histidine ammonia-lyase: AB182_10070.
(2) Urocanate <=> 4-Imidazolone-5-propanoate. 4-Imidazolone-5-propanoate <=> Urocanate + H2O (R02914, EC 4.2.1.49). Catalysed by urocanate hydratase: AB182_10075.
(3) 4-Imidazolone-5-propanoate <=> N-Formimino-L-glutamate. 4-Imidazolone-5-propanoate + H2O <=> N-Formimino-L-glutamate (R02288, EC 3.5.2.7). Catalysed by imidazolonepropionase: AB182_10035.
(4) N-Formimino-L-glutamate <=> N-Formyl-L-glutamate. N-Formimino-L-glutamate + H2O <=> N-Formyl-L-glutamate + Ammonia (R02286, EC 3.5.3.13). Catalysed by formimidoylglutamate deiminase: AB182_10045.
(5) N-Formyl-L-glutamate <=> L-Glutamate. N-Formyl-L-glutamate + H2O <=> Formate + L-Glutamate (R00525, EC 3.5.1.68). Catalysed by N-formylglutamate deformylase: AB182_10030.

NAD biosynthesis, aspartate => quinolinate => NAD (module M00115, complete in this genome)
(1) L-Aspartate <=> Iminoaspartate. L-Aspartate + Oxygen <=> Iminoaspartate + Hydrogen peroxide (R00481, EC 1.4.3.16). Catalysed by L-aspartate oxidase: AB182_05650.
(2) Iminoaspartate <=> Quinolinate. Quinolinate + 2 H2O + Orthophosphate <=> Iminoaspartate + Glycerone phosphate (R04292, EC 2.5.1.72). Catalysed by quinolinate synthase: AB182_17505.
(3) Quinolinate <=> Nicotinate D-ribonucleotide. Nicotinate D-ribonucleotide + Diphosphate + CO2 <=> Quinolinate + 5-Phospho-alpha-D-ribose 1-diphosphate (R03348, EC 2.4.2.19). Catalysed by nicotinate-nucleotide pyrophosphorylase (carboxylating): AB182_21175.
(4) Nicotinate D-ribonucleotide <=> Deamino-NAD+. ATP + Nicotinate D-ribonucleotide <=> Diphosphate + Deamino-NAD+ (R03005, EC 2.7.7.1, 2.7.7.18). Catalysed by nicotinate-nucleotide adenylyltransferase: AB182_17895; HTH-type transcriptional regulator, transcriptional repressor of NAD biosynthesis genes: AB182_21795.
(5) Deamino-NAD+ <=> NAD+. ATP + Deamino-NAD+ + Ammonia <=> AMP + Diphosphate + NAD+ (R00189, EC 6.3.1.5). Catalysed by NAD+ synthase: nadE (AB182_10145).

Pantothenate biosynthesis, valine/L-aspartate => pantothenate (module M00119, complete in this genome)
(1) L-Valine <=> 3-Methyl-2-oxobutanoic acid. Reaction R01214 (AB182_24335), as in step 5 of module M00019.
(2) 3-Methyl-2-oxobutanoic acid <=> 2-Dehydropantoate. 5,10-Methylenetetrahydrofolate + 3-Methyl-2-oxobutanoic acid + H2O <=> Tetrahydrofolate + 2-Dehydropantoate (R01226, EC 2.1.2.11). Catalysed by 3-methyl-2-oxobutanoate hydroxymethyltransferase: panB (AB182_21045).
(3) 2-Dehydropantoate <=> (R)-Pantoate. (R)-Pantoate + NADP+ <=> 2-Dehydropantoate + NADPH + H+ (R02472, EC 1.1.1.169). Catalysed by 2-dehydropantoate 2-reductase: AB182_14235, AB182_19835.
(4) New starting compound: L-Aspartate <=> beta-Alanine. L-Aspartate <=> beta-Alanine + CO2 (R00489, EC 4.1.1.11). Catalysed by aspartate 1-decarboxylase: AB182_21055.
(5) (R)-Pantoate + beta-Alanine <=> Pantothenate. ATP + (R)-Pantoate + beta-Alanine <=> AMP + Diphosphate + Pantothenate (R02473, EC 6.3.2.1). Catalysed by pantoate--beta-alanine ligase: panC (AB182_21050).

Coenzyme A biosynthesis, pantothenate => CoA (module M00120, complete in this genome)
(1) Pantothenate <=> D-4'-Phosphopantothenate. ATP + Pantothenate <=> ADP + D-4'-Phosphopantothenate (R03018, EC 2.7.1.33). Catalysed by type I pantothenate kinase: AB182_23885.
(2) D-4'-Phosphopantothenate <=> (R)-4'-Phosphopantothenoyl-L-cysteine. CTP + D-4'-Phosphopantothenate + L-Cysteine <=> CMP + Diphosphate + (R)-4'-Phosphopantothenoyl-L-cysteine (R04231, EC 6.3.2.5). Catalysed by phosphopantothenoylcysteine decarboxylase / phosphopantothenate---cysteine ligase: AB182_26030.
(3) (R)-4'-Phosphopantothenoyl-L-cysteine <=> Pantetheine 4'-phosphate. (R)-4'-Phosphopantothenoyl-L-cysteine <=> Pantetheine 4'-phosphate + CO2 (R03269, EC 4.1.1.36). Catalysed by phosphopantothenoylcysteine decarboxylase / phosphopantothenate---cysteine ligase: AB182_26030.
(4) Pantetheine 4'-phosphate <=> Dephospho-CoA. ATP + Pantetheine 4'-phosphate <=> Diphosphate + Dephospho-CoA (R03035, EC 2.7.7.3). Catalysed by pantetheine-phosphate adenylyltransferase: coaD (AB182_26055).
(5) Dephospho-CoA <=> CoA. ATP + Dephospho-CoA <=> ADP + CoA (R00130, EC 2.7.1.24). Catalysed by dephospho-CoA kinase: coaE (AB182_21200).

Biotin biosynthesis, pimeloyl-ACP/CoA => biotin (module M00123, complete in this genome)
(1) Pimeloyl-[acyl-carrier protein] <=> 8-Amino-7-oxononanoate. Pimeloyl-[acyl-carrier protein] + L-Alanine <=> 8-Amino-7-oxononanoate + Acyl-carrier protein + CO2 (R10124, EC 2.3.1.47). Catalysed by 8-amino-7-oxononanoate synthase: AB182_17385.
(2) New starting compound: Pimeloyl-CoA <=> 8-Amino-7-oxononanoate. Pimeloyl-CoA + L-Alanine <=> 8-Amino-7-oxononanoate + CoA + CO2 (R03210, EC 2.3.1.47). Catalysed by 8-amino-7-oxononanoate synthase: AB182_17385.
(3) 8-Amino-7-oxononanoate <=> 7,8-Diaminononanoate. S-Adenosyl-L-methionine + 8-Amino-7-oxononanoate <=> S-Adenosyl-4-methylthio-2-oxobutanoate + 7,8-Diaminononanoate (R03231, EC 2.6.1.62). Catalysed by adenosylmethionine---8-amino-7-oxononanoate aminotransferase: AB182_17395.
(4) 7,8-Diaminononanoate <=> Dethiobiotin. ATP + 7,8-Diaminononanoate + CO2 <=> ADP + Orthophosphate + Dethiobiotin (R03182, EC 6.3.3.3). Catalysed by dethiobiotin synthetase: AB182_11335, bioD (AB182_17375).
(5) Dethiobiotin <=> Biotin. Dethiobiotin + Sulfur donor + 2 S-Adenosyl-L-methionine + 2 e- + 2 H+ <=> Biotin + 2 L-Methionine + 2 5'-Deoxyadenosine (R01078, EC 2.8.1.6). Catalysed by biotin synthase: AB182_17390.

Ascorbate degradation, ascorbate => D-xylulose-5P (module M00550, complete in this genome)
(1) Ascorbate <=> L-Ascorbate 6-phosphate. Protein N(pi)-phospho-L-histidine + Ascorbate <=> Protein histidine + L-Ascorbate 6-phosphate (R07671, EC 2.7.1.194). Catalysed by ascorbate PTS system EIIA or EIIAB component: AB182_22750, AB182_24805; ascorbate PTS system EIIB component: AB182_22755, AB182_24825; ascorbate PTS system EIIC component: AB182_22760, AB182_23815, AB182_24820.
(2) L-Ascorbate 6-phosphate <=> 3-Dehydro-L-gulonate 6-phosphate. L-Ascorbate 6-phosphate + H2O <=> 3-Dehydro-L-gulonate 6-phosphate (R07677, EC 3.1.1.-). Catalysed by L-ascorbate 6-phosphate lactonase: AB182_22765.
(3) 3-Dehydro-L-gulonate 6-phosphate <=> L-Xylulose 5-phosphate. 3-Dehydro-L-gulonate 6-phosphate + H+ <=> L-Xylulose 5-phosphate + CO2 (R07125, EC 4.1.1.85). Catalysed by 3-dehydro-L-gulonate-6-phosphate decarboxylase: ulaD (AB182_22745), sgbH (AB182_26275).
(4) L-Xylulose 5-phosphate <=> L-Ribulose 5-phosphate. L-Ribulose 5-phosphate <=> L-Xylulose 5-phosphate (R03244, EC 5.1.3.22). Catalysed by L-ribulose-5-phosphate 3-epimerase: AB182_22740, AB182_26270.
(5) L-Ribulose 5-phosphate <=> D-Xylulose 5-phosphate (R05850, EC 5.1.3.4). Catalysed by L-ribulose-5-phosphate 4-epimerase: araD (AB182_21425), araD (AB182_22735), araD (AB182_26265).

Galactonate degradation, De Ley-Doudoroff pathway, galactonate => glycerate-3P (module M00552, complete in this genome)
(1) D-Galactonate <=> 2-Dehydro-3-deoxy-D-galactonate. D-Galactonate <=> 2-Dehydro-3-deoxy-D-galactonate + H2O (R03033, EC 4.2.1.6). Catalysed by galactonate dehydratase: AB182_25335.
(2) 2-Dehydro-3-deoxy-D-galactonate <=> 2-Dehydro-3-deoxy-6-phospho-D-galactonate. ATP + 2-Dehydro-3-deoxy-D-galactonate <=> ADP + 2-Dehydro-3-deoxy-6-phospho-D-galactonate (R03387, EC 2.7.1.58). Catalysed by 2-dehydro-3-deoxygalactonokinase: AB182_25325.
(3) 2-Dehydro-3-deoxy-6-phospho-D-galactonate <=> D-Glyceraldehyde 3-phosphate. 2-Dehydro-3-deoxy-6-phospho-D-galactonate <=> Pyruvate + D-Glyceraldehyde 3-phosphate (R01064, EC 4.1.2.21). Catalysed by 2-dehydro-3-deoxyphosphogalactonate aldolase: AB182_25330.
(4) D-Glyceraldehyde 3-phosphate <=> 3-Phospho-D-glyceroyl phosphate. Reaction R01061 (AB182_09920, AB182_12160, AB182_12755), as in step 6 of module M00001.
(5) 3-Phospho-D-glyceroyl phosphate <=> 3-Phospho-D-glycerate. Reaction R01512 (AB182_03720), as in step 7 of module M00001.

Galacturonate degradation, bacteria, galacturonate => pyruvate + glyceraldehyde-3P (module M00631, complete in this genome)
(1) D-Galacturonate <=> D-Tagaturonate (R01983, EC 5.3.1.12). Catalysed by glucuronate isomerase: AB182_28730, AB182_29235.
(2) D-Tagaturonate <=> D-Altronate. D-Altronate + NAD+ <=> D-Tagaturonate + NADH + H+ (R02555, EC 1.1.1.58). Catalysed by tagaturonate reductase: AB182_11750.
(3) D-Altronate <=> 2-Dehydro-3-deoxy-D-gluconate. D-Altronate <=> 2-Dehydro-3-deoxy-D-gluconate + H2O (R01540, EC 4.2.1.7). Catalysed by altronate hydrolase: AB182_28735.
(4) 2-Dehydro-3-deoxy-D-gluconate <=> 2-Dehydro-3-deoxy-6-phospho-D-gluconate. Reaction R01541 (AB182_26450, AB182_26670), as in step 4 of module M00061.
(5) 2-Dehydro-3-deoxy-6-phospho-D-gluconate <=> Pyruvate + D-Glyceraldehyde 3-phosphate. Reaction R05605 (AB182_15600), as in step 5 of module M00061.

Arginine succinyltransferase pathway, arginine => glutamate (module M00879, complete in this genome)
(1) L-Arginine <=> N2-Succinyl-L-arginine. Succinyl-CoA + L-Arginine <=> CoA + N2-Succinyl-L-arginine (R00832, EC 2.3.1.109). Catalysed by arginine N-succinyltransferase: AB182_10100.
(2) N2-Succinyl-L-arginine <=> N2-Succinyl-L-ornithine. N2-Succinyl-L-arginine + 2 H2O <=> N2-Succinyl-L-ornithine + CO2 + 2 Ammonia (R04189, EC 3.5.3.23). Catalysed by succinylarginine dihydrolase: AB182_10110.
(3) N2-Succinyl-L-ornithine <=> N-Succinyl-L-glutamate 5-semialdehyde. N2-Succinyl-L-ornithine + 2-Oxoglutarate <=> N-Succinyl-L-glutamate 5-semialdehyde + L-Glutamate (R04217, EC 2.6.1.81). Catalysed by succinylornithine aminotransferase: AB182_10095.
(4) N-Succinyl-L-glutamate 5-semialdehyde <=> N-Succinyl-L-glutamate. N-Succinyl-L-glutamate 5-semialdehyde + NAD+ + H2O <=> N-Succinyl-L-glutamate + NADH + H+ (R05049, EC 1.2.1.71). Catalysed by succinylglutamic semialdehyde dehydrogenase: astD (AB182_10105).
(5) N-Succinyl-L-glutamate <=> L-Glutamate. N-Succinyl-L-glutamate + H2O <=> L-Glutamate + Succinate (R00411, EC 3.5.1.96). Catalysed by succinylglutamate desuccinylase: AB182_10115.

Molybdenum cofactor biosynthesis, GTP => molybdenum cofactor (module M00880, complete in this genome)
(1) GTP <=> (8S)-3',8-Cyclo-7,8-dihydroguanosine 5'-triphosphate. GTP + S-Adenosyl-L-methionine + Reduced acceptor <=> (8S)-3',8-Cyclo-7,8-dihydroguanosine 5'-triphosphate + 5'-Deoxyadenosine + L-Methionine + Acceptor (R09394, EC 4.1.99.22). Catalysed by GTP 3',8-cyclase: moaA (AB182_17335).
(2) (8S)-3',8-Cyclo-7,8-dihydroguanosine 5'-triphosphate <=> Precursor Z. (8S)-3',8-Cyclo-7,8-dihydroguanosine 5'-triphosphate + H2O <=> Precursor Z + Diphosphate (R11372, EC 4.6.1.17). Catalysed by cyclic pyranopterin monophosphate synthase: moaC (AB182_17325).
(3) Precursor Z <=> Molybdopterin. Precursor Z + 2 Thiocarboxy-[sulfur-carrier protein] <=> Molybdopterin + 2 Sulfur-carrier protein (R09395, EC 2.8.1.12). Catalysed by molybdopterin synthase catalytic subunit: moaE (AB182_17315).
(4) Molybdopterin <=> Adenylated molybdopterin. ATP + Molybdopterin <=> Diphosphate + Adenylated molybdopterin (R09726, EC 2.7.7.75). Catalysed by molybdopterin adenylyltransferase: AB182_17330; molybdopterin adenylyltransferase: mogA (AB182_21690).
(5) Adenylated molybdopterin <=> Molybdoenzyme molybdenum cofactor. Adenylated molybdopterin + Molybdate <=> Molybdoenzyme molybdenum cofactor + AMP + H2O (R09735, EC 2.10.1.1). Catalysed by molybdopterin molybdotransferase: AB182_17045.

Pyrimidine degradation, uracil => 3-hydroxypropanoate (module M00939, complete in this genome)
(1) Uracil <=> (Z)-3-Ureidoacrylate peracid. Uracil + Reduced FMN + Oxygen <=> (Z)-3-Ureidoacrylate peracid + FMN (R09936, EC 1.14.99.46). Catalysed by pyrimidine oxygenase: AB182_16015; flavin reductase: AB182_16040.
(2) (Z)-3-Ureidoacrylate peracid <=> (Z)-3-Peroxyaminoacrylate. (Z)-3-Ureidoacrylate peracid + H2O <=> (Z)-3-Peroxyaminoacrylate + Carbamate (R09947, EC 3.5.1.110). Catalysed by ureidoacrylate peracid hydrolase: AB182_16020.
(3) (Z)-3-Peroxyaminoacrylate <=> Aminoacrylate (R09982). Catalysed by aminoacrylate peracid reductase: AB182_16025.
(4) Aminoacrylate <=> 3-Oxopropanoate. Aminoacrylate + H2O <=> 3-Oxopropanoate + Ammonia (R09983, EC 3.5.1.-). Catalysed by aminoacrylate hydrolase: AB182_16030.
(5) 3-Oxopropanoate <=> 3-Hydroxypropanoate. 3-Hydroxypropanoate + NADP+ <=> 3-Oxopropanoate + NADPH + H+ (R09289, EC 1.1.1.-). Catalysed by 3-hydroxypropanoate dehydrogenase: AB182_16035; 3-hydroxy acid dehydrogenase / malonic semialdehyde reductase: AB182_11430.

Adenine ribonucleotide biosynthesis, IMP => ADP,ATP (module M00049, complete in this genome)
(1) IMP <=> N6-(1,2-Dicarboxyethyl)-AMP. GTP + IMP + L-Aspartate <=> GDP + Orthophosphate + N6-(1,2-Dicarboxyethyl)-AMP (R01135, EC 6.3.4.4). Catalysed by adenylosuccinate synthase: AB182_22865.
(2) N6-(1,2-Dicarboxyethyl)-AMP <=> AMP. N6-(1,2-Dicarboxyethyl)-AMP <=> Fumarate + AMP (R01083, EC 4.3.2.2). Catalysed by adenylosuccinate lyase: AB182_09745.
(3) AMP <=> ADP. ATP + AMP <=> 2 ADP (R00127, EC 2.7.4.3). Catalysed by adenylate kinase: adk (AB182_19505).
(4) ADP <=> ATP. ATP + NDP <=> ADP + Nucleoside triphosphate (R00331, EC 2.7.4.6). Catalysed by nucleoside-diphosphate kinase: AB182_05935.

Polyamine biosynthesis, arginine => agmatine => putrescine => spermidine (module M00133, complete in this genome)
(1) L-Arginine <=> Agmatine. L-Arginine <=> Agmatine + CO2 (R00566, EC 4.1.1.19). Catalysed by arginine decarboxylase: AB182_03690.
(2) Agmatine <=> Putrescine. Agmatine + H2O <=> Putrescine + Urea (R01157, EC 3.5.3.11). Catalysed by agmatinase: AB182_03695.
(3) New starting compound: S-Adenosyl-L-methionine <=> S-Adenosylmethioninamine. Reaction R00178 (AB182_21110), as in step 2 of module M00034.
(4) S-Adenosylmethioninamine + Putrescine <=> Spermidine. Reaction R01920 (AB182_21105), as in step 3 of module M00034.

CMP-KDO biosynthesis, ribulose-5P => CMP-KDO (module M00063, complete in this genome)
(1) D-Ribulose 5-phosphate <=> D-Arabinose 5-phosphate. D-Arabinose 5-phosphate <=> D-Ribulose 5-phosphate (R01530, EC 5.3.1.13). Catalysed by arabinose-5-phosphate isomerase: AB182_28340, AB182_29090.
(2) D-Arabinose 5-phosphate <=> 3-Deoxy-D-manno-octulosonate 8-phosphate. 3-Deoxy-D-manno-octulosonate 8-phosphate + Orthophosphate <=> Phosphoenolpyruvate + D-Arabinose 5-phosphate + H2O (R03254, EC 2.5.1.55). Catalysed by 2-dehydro-3-deoxyphosphooctonate aldolase (KDO 8-P synthase): AB182_13510.
(3) 3-Deoxy-D-manno-octulosonate 8-phosphate <=> 3-Deoxy-D-manno-octulosonate. 3-Deoxy-D-manno-octulosonate 8-phosphate + H2O <=> 3-Deoxy-D-manno-octulosonate + Orthophosphate (R03350, EC 3.1.3.45). Catalysed by 3-deoxy-D-manno-octulosonate 8-phosphate phosphatase (KDO 8-P phosphatase): AB182_28335.
(4) 3-Deoxy-D-manno-octulosonate <=> CMP-3-deoxy-D-manno-octulosonate. CTP + 3-Deoxy-D-manno-octulosonate <=> Diphosphate + CMP-3-deoxy-D-manno-octulosonate (R03351, EC 2.7.7.38). Catalysed by 3-deoxy-manno-octulosonate cytidylyltransferase (CMP-KDO synthetase): AB182_16505.

Assimilatory sulfate reduction, sulfate => H2S (module M00176, complete in this genome)
(1) Sulfate <=> Adenylyl sulfate. ATP + Sulfate <=> Diphosphate + Adenylyl sulfate (R00529, EC 2.7.7.4). Catalysed by sulfate adenylyltransferase subunit 1: cysN (AB182_04590); sulfate adenylyltransferase subunit 2: AB182_04585.
(2) Adenylyl sulfate <=> 3'-Phosphoadenylyl sulfate. ATP + Adenylyl sulfate <=> ADP + 3'-Phosphoadenylyl sulfate (R00509, EC 2.7.1.25). Catalysed by adenylylsulfate kinase: AB182_04595.
(3) 3'-Phosphoadenylyl sulfate <=> Sulfite. Thioredoxin + 3'-Phosphoadenylyl sulfate <=> Thioredoxin disulfide + Sulfite + Adenosine 3',5'-bisphosphate (R02021, EC 1.8.4.8). Catalysed by phosphoadenosine phosphosulfate reductase: AB182_04555.
(4) Sulfite <=> Hydrogen sulfide. Hydrogen sulfide + 3 NADP+ + 3 H2O <=> Sulfite + 3 NADPH + 3 H+ (R00858, EC 1.8.1.2). Catalysed by sulfite reductase (NADPH) flavoprotein alpha-component: cysJ (AB182_04545); sulfite reductase (NADPH) hemoprotein beta-component: AB182_04550.

Glycine cleavage system (module M00621, complete in this genome)
(1) Glycine + Lipoylprotein <=> [Protein]-S8-aminomethyldihydrolipoyllysine + CO2 (R03425, EC 1.4.4.2). Catalysed by glycine cleavage system P protein (glycine dehydrogenase): AB182_03800.
(2) [Protein]-S8-aminomethyldihydrolipoyllysine + Tetrahydrofolate <=> Dihydrolipoylprotein + 5,10-Methylenetetrahydrofolate + Ammonia (R04125, EC 2.1.2.10). Catalysed by glycine cleavage system T protein (aminomethyltransferase): gcvT (AB182_03790).
(3) Dihydrolipoylprotein <=> Lipoylprotein. Dihydrolipoylprotein + NAD+ <=> Lipoylprotein + NADH + H+ (R03815, EC 1.8.1.4). Catalysed by dihydrolipoyl dehydrogenase: AB182_21130.
(4) From the substrate of step 2: Glycine + Tetrahydrofolate <=> Ammonia + 5,10-Methylenetetrahydrofolate. Glycine + Tetrahydrofolate + NAD+ <=> 5,10-Methylenetetrahydrofolate + Ammonia + CO2 + NADH + H+ (R01221, EC 1.4.1.27). Catalysed by glycine cleavage system P protein (glycine dehydrogenase): AB182_03800; dihydrolipoyl dehydrogenase: AB182_21130; glycine cleavage system T protein (aminomethyltransferase): gcvT; glycine cleavage system H protein: AB182_03795.

Galactose degradation, Leloir pathway, galactose => alpha-D-glucose-1P (module M00632, complete in this genome)
(1) D-Galactose <=> alpha-D-Galactose (R10619, EC 5.1.3.3). Catalysed by aldose 1-epimerase: AB182_05820, galM (AB182_17475), AB182_24935.
(2) alpha-D-Galactose <=> alpha-D-Galactose 1-phosphate. ATP + alpha-D-Galactose <=> ADP + alpha-D-Galactose 1-phosphate (R01092, EC 2.7.1.6). Catalysed by galactokinase: AB182_11030, AB182_17470.
(3) alpha-D-Galactose 1-phosphate + UDP-glucose <=> UDP-alpha-D-galactose + D-Glucose 1-phosphate. UDP-glucose + alpha-D-Galactose 1-phosphate <=> D-Glucose 1-phosphate + UDP-alpha-D-galactose (R00955, EC 2.7.7.12). Catalysed by UDPglucose--hexose-1-phosphate uridylyltransferase: AB182_11035, AB182_17465.
(4) UDP-alpha-D-galactose <=> UDP-glucose. UDP-glucose <=> UDP-alpha-D-galactose (R00291, EC 5.1.3.2). Catalysed by UDP-glucose 4-epimerase: AB182_07940, AB182_17460.

Leucine biosynthesis, 2-oxoisovalerate => 2-oxoisocaproate (module M00432, complete in this genome)
(1) 3-Methyl-2-oxobutanoic acid + Acetyl-CoA <=> alpha-Isopropylmalate. alpha-Isopropylmalate + CoA <=> Acetyl-CoA + 3-Methyl-2-oxobutanoic acid + H2O (R01213, EC 2.3.3.13). Catalysed by 2-isopropylmalate synthase: AB182_05010, AB182_21330.
(2) alpha-Isopropylmalate => (2R,3S)-3-Isopropylmalate. alpha-Isopropylmalate <=> 2-Isopropylmaleate + H2O (R03968, EC 4.2.1.33). Catalysed by 3-isopropylmalate/(R)-2-methylmalate dehydratase large subunit: AB182_21340, AB182_25585, AB182_29570; 3-isopropylmalate/(R)-2-methylmalate dehydratase small subunit: leuD (AB182_21345), AB182_25580, AB182_29565. Then: (2R,3S)-3-Isopropylmalate <=> 2-Isopropylmaleate + H2O (R04001, EC 4.2.1.33). Catalysed by 3-isopropylmalate/(R)-2-methylmalate dehydratase large subunit: AB182_21340, AB182_25585, AB182_29570; 3-isopropylmalate/(R)-2-methylmalate dehydratase small subunit: leuD, AB182_25580, AB182_29565.
(3) (2R,3S)-3-Isopropylmalate <=> 4-Methyl-2-oxopentanoate. (2R,3S)-3-Isopropylmalate + NAD+ <=> (2S)-2-Isopropyl-3-oxosuccinate + NADH + H+ (R04426, EC 1.1.1.85). Catalysed by 3-isopropylmalate dehydrogenase: AB182_21335. Then: 4-Methyl-2-oxopentanoate + CO2 <=> (2S)-2-Isopropyl-3-oxosuccinate (R01652). Non-enzymatic.

Fatty acid biosynthesis, initiation (module M00082, complete in this genome)
(1) Acetyl-CoA <=> Malonyl-CoA. ATP + Acetyl-CoA + HCO3- <=> ADP + Orthophosphate + Malonyl-CoA (R00742, EC 6.4.1.2). Catalysed by acetyl-CoA carboxylase, biotin carboxylase subunit: AB182_28050; acetyl-CoA carboxylase carboxyl transferase subunit alpha: AB182_20840; acetyl-CoA carboxylase carboxyl transferase subunit beta: AB182_06775; acetyl-CoA carboxylase biotin carboxyl carrier protein: AB182_18555, AB182_28055.
(2) Malonyl-CoA <=> Malonyl-[acyl-carrier protein]. Malonyl-CoA + Acyl-carrier protein <=> CoA + Malonyl-[acyl-carrier protein] (R01626, EC 2.3.1.39). Catalysed by [acyl-carrier-protein] S-malonyltransferase: AB182_09555.
(3) From the substrate of step 1: Acetyl-CoA <=> Acetyl-[acyl-carrier protein]. Reaction R01624. No gene is listed for this step.
(4) Acetyl-[acyl-carrier protein] + Malonyl-[acyl-carrier protein] <=> Acetoacetyl-[acp]. Reaction R04355 (AB182_06735, AB182_09570, AB182_20730), as in step 1 of module M00083.
* Alternative to steps 3-4: Acetyl-CoA + Malonyl-[acyl-carrier protein] <=> Acetoacetyl-[acp]. Acetyl-CoA + Malonyl-[acyl-carrier protein] <=> Acetoacetyl-[acp] + CoA + CO2 (R10707, EC 2.3.1.180). Catalysed by 3-oxoacyl-[acyl-carrier-protein] synthase III: AB182_09550.

Pyruvate oxidation, pyruvate => acetyl-CoA (module M00307, complete in this genome)
(1) Pyruvate + Thiamin diphosphate => 2-(alpha-Hydroxyethyl)thiamine diphosphate. Pyruvate + Thiamin diphosphate <=> 2-(alpha-Hydroxyethyl)thiamine diphosphate + CO2 (R00014, EC 1.2.4.1, 2.2.1.6). Catalysed by pyruvate dehydrogenase E1 component: aceE (AB182_21140); acetolactate synthase I/II/III large subunit: AB182_13960, AB182_21320, AB182_24345, AB182_25430; acetolactate synthase I/III small subunit: ilvH, AB182_25435; acetolactate synthase II small subunit: ilvM.
(2) 2-(alpha-Hydroxyethyl)thiamine diphosphate + Enzyme N6-(lipoyl)lysine <=> [Dihydrolipoyllysine-residue acetyltransferase] S-acetyldihydrolipoyllysine + Thiamin diphosphate (R03270, EC 1.2.4.1). Catalysed by pyruvate dehydrogenase E1 component: aceE.
(3) [Dihydrolipoyllysine-residue acetyltransferase] S-acetyldihydrolipoyllysine => Acetyl-CoA + Enzyme N6-(dihydrolipoyl)lysine. Acetyl-CoA + Enzyme N6-(dihydrolipoyl)lysine <=> CoA + [Dihydrolipoyllysine-residue acetyltransferase] S-acetyldihydrolipoyllysine (R02569, EC 2.3.1.12). Catalysed by pyruvate dehydrogenase E2 component (dihydrolipoyllysine-residue acetyltransferase): aceF (AB182_21135).
* Alternative to steps 1-3: Pyruvate <=> Acetyl-CoA. Pyruvate + CoA + NAD+ <=> Acetyl-CoA + CO2 + NADH + H+ (R00209, EC 1.2.1.104). Catalysed by pyruvate dehydrogenase E1 component: aceE; dihydrolipoyl dehydrogenase: AB182_21130; pyruvate dehydrogenase E2 component (dihydrolipoyllysine-residue acetyltransferase): aceF. Alternatively: 2 Reduced ferredoxin + Acetyl-CoA + CO2 + 2 H+ <=> 2 Oxidized ferredoxin + Pyruvate + CoA (R01196, EC 1.2.7.1). Catalysed by pyruvate-ferredoxin/flavodoxin oxidoreductase: AB182_11905, AB182_12850. Alternatively: Pyruvate + CoA + Oxidized flavodoxin <=> Acetyl-CoA + CO2 + Reduced flavodoxin (R10866, EC 1.2.8.1). Catalysed by pyruvate-ferredoxin/flavodoxin oxidoreductase: AB182_11905, AB182_12850.
(4) Enzyme N6-(dihydrolipoyl)lysine <=> Enzyme N6-(lipoyl)lysine. Reaction R07618 (AB182_21130), as in step 6 of module M00009.

dTDP-L-Rha biosynthesis, Glc-1P => dTDP-L-Rha (module M00793, complete in this genome)
(1) D-Glucose 1-phosphate <=> dTDP-glucose. dTTP + D-Glucose 1-phosphate <=> Diphosphate + dTDP-glucose (R02328, EC 2.7.7.24). Catalysed by glucose-1-phosphate thymidylyltransferase: AB182_07900.
(2) dTDP-glucose <=> dTDP-4-oxo-6-deoxy-D-glucose. dTDP-glucose <=> dTDP-4-oxo-6-deoxy-D-glucose + H2O (R06513, EC 4.2.1.46). Catalysed by dTDP-glucose 4,6-dehydratase: AB182_07895.
(3) dTDP-4-oxo-6-deoxy-D-glucose <=> dTDP-4-dehydro-beta-L-rhamnose (R06514, EC 5.1.3.13). Catalysed by dTDP-4-dehydrorhamnose 3,5-epimerase: AB182_07910.
(4) dTDP-4-dehydro-beta-L-rhamnose <=> dTDP-L-rhamnose. dTDP-L-rhamnose + NADP+ <=> dTDP-4-dehydro-beta-L-rhamnose + NADPH + H+ (R02777, EC 1.1.1.133). Catalysed by dTDP-4-dehydrorhamnose reductase: AB182_07905.

Lipoic acid biosynthesis, plants and bacteria, octanoyl-ACP => dihydrolipoyl-E2/H (module M00881, complete in this genome)
(1) Octanoyl-[acp] <=> [Lipoyl-carrier protein E2]-N6-octanoyl-L-lysine. Octanoyl-[acp] + Lipoyl-carrier protein E2 <=> [Lipoyl-carrier protein E2]-N6-octanoyl-L-lysine + Acyl-carrier protein (R12427, EC 2.3.1.181). Catalysed by lipoyl(octanoyl) transferase: AB182_17945.
(2) [Lipoyl-carrier protein E2]-N6-octanoyl-L-lysine <=> Enzyme N6-(dihydrolipoyl)lysine. [Lipoyl-carrier protein E2]-N6-octanoyl-L-lysine + [Fe-S] cluster scaffold protein carrying a [4Fe-4S]2+ cluster + 2 S-Adenosyl-L-methionine + 2 Reduced [2Fe-2S] ferredoxin + 8 H+ <=> Enzyme N6-(dihydrolipoyl)lysine + [Fe-S] cluster scaffold protein + 2 Hydrogen sulfide + 4 Fe2+ + 2 L-Methionine + 2 5'-Deoxyadenosine + 2 Oxidized [2Fe-2S] ferredoxin (R12423, EC 2.8.1.8). Catalysed by lipoyl synthase: AB182_17955.
(3) From the substrate of step 1: Octanoyl-[acp] <=> [Glycine cleavage system H]-N6-octanoyl-L-lysine. Octanoyl-[acp] + Glycine cleavage system H <=> [Glycine cleavage system H]-N6-octanoyl-L-lysine + Acyl-carrier protein (R12428, EC 2.3.1.181). Catalysed by lipoyl(octanoyl) transferase: AB182_17945.
(4) [Glycine cleavage system H]-N6-octanoyl-L-lysine <=> Dihydrolipoylprotein. [Glycine cleavage system H]-N6-octanoyl-L-lysine + [Fe-S] cluster scaffold protein carrying a [4Fe-4S]2+ cluster + 2 S-Adenosyl-L-methionine + 2 Reduced [2Fe-2S] ferredoxin + 8 H+ <=> Dihydrolipoylprotein + [Fe-S] cluster scaffold protein + 2 Hydrogen sulfide + 4 Fe2+ + 2 L-Methionine + 2 5'-Deoxyadenosine + 2 Oxidized [2Fe-2S] ferredoxin (R12424, EC 2.8.1.8). Catalysed by lipoyl synthase: AB182_17955.

Thiamine salvage pathway, HMP/HET => TMP (module M00899, complete in this genome)
(1) 5-(2-Hydroxyethyl)-4-methylthiazole <=> 4-Methyl-5-(2-phosphooxyethyl)thiazole. ATP + 5-(2-Hydroxyethyl)-4-methylthiazole <=> ADP + 4-Methyl-5-(2-phosphooxyethyl)thiazole (R04448, EC 2.7.1.50). Catalysed by hydroxyethylthiazole kinase: AB182_07690.
(2) New starting compound: 4-Amino-5-hydroxymethyl-2-methylpyrimidine <=> 4-Amino-2-methyl-5-(phosphooxymethyl)pyrimidine. ATP + 4-Amino-5-hydroxymethyl-2-methylpyrimidine <=> ADP + 4-Amino-2-methyl-5-(phosphooxymethyl)pyrimidine (R03471, EC 2.7.1.49). Catalysed by hydroxymethylpyrimidine/phosphomethylpyrimidine kinase: AB182_07695.
(3) 4-Amino-2-methyl-5-(phosphooxymethyl)pyrimidine <=> 4-Amino-5-hydroxymethyl-2-methylpyrimidine diphosphate. Reaction R04509 (AB182_07695), as in step 7 of module M00127.
(4) 4-Amino-5-hydroxymethyl-2-methylpyrimidine diphosphate + 4-Methyl-5-(2-phosphooxyethyl)thiazole <=> Thiamin monophosphate. 4-Amino-5-hydroxymethyl-2-methylpyrimidine diphosphate + 4-Methyl-5-(2-phosphooxyethyl)thiazole <=> Diphosphate + Thiamin monophosphate (R03223, EC 2.5.1.3). Catalysed by thiamine-phosphate pyrophosphorylase: AB182_23770.

dTDP-D-Fuc4NAc biosynthesis, Glc-1P => dTDP-D-Fuc4NAc (module M01025, complete in this genome)
(1) D-Glucose 1-phosphate <=> dTDP-glucose. Reaction R02328 (AB182_07900), as in step 1 of module M00793.
(2) dTDP-glucose <=> dTDP-4-oxo-6-deoxy-D-glucose. Reaction R06513 (AB182_07895), as in step 2 of module M00793.
(3) dTDP-4-oxo-6-deoxy-D-glucose <=> dTDP-4-amino-4,6-dideoxy-D-galactose. dTDP-4-amino-4,6-dideoxy-D-galactose + 2-Oxoglutarate <=> dTDP-4-oxo-6-deoxy-D-glucose + L-Glutamate (R04438, EC 2.6.1.59). Catalysed by dTDP-4-amino-4,6-dideoxygalactose transaminase: AB182_24230.
(4) dTDP-4-amino-4,6-dideoxy-D-galactose <=> dTDP-4-acetamido-4,6-dideoxy-alpha-D-galactose. Acetyl-CoA + dTDP-4-amino-4,6-dideoxy-D-galactose <=> CoA + dTDP-4-acetamido-4,6-dideoxy-alpha-D-galactose (R10142, EC 2.3.1.210). Catalysed by dTDP-4-amino-4,6-dideoxy-D-galactose acyltransferase: AB182_24235.

Serine biosynthesis, glycerate-3P => serine (module M00020, complete in this genome)
(1) 3-Phospho-D-glycerate <=> 3-Phosphonooxypyruvate. 3-Phospho-D-glycerate + NAD+ <=> 3-Phosphonooxypyruvate + NADH + H+ (R01513, EC 1.1.1.95). Catalysed by D-3-phosphoglycerate dehydrogenase / 2-oxoglutarate reductase: AB182_03755.
